One subsystem of 40518.13 (emmamglass/ProbioticsAndWomensHealth), a genome-scale metabolic model of Ruminococcus bromii: 33 reactions and 17 genes.
The model file names no subsystems; reactions are grouped by the subsystem or pathway that their identifiers have in BiGG, VMH, KEGG or MetaCyc, so a group may be only a fragment of its pathway.
Gene identifiers with a prefix, such as agn:AFK25_09860, appear to be sequence matches in KEGG and can belong to other species.

- Acetyl-CoA + H2CO3 + ATP => Malonyl-CoA + ADP + Phosphate + H+ in the cytosol. ACCOACr (EC 6.4.1.2), encoded by agn:AFK25_09860 or ruj:E5Z56_07410 or ruj:E5Z56_07400 or ruj:E5Z56_07405.
- H+ + Malonyl-CoA + ACP <=> CoA + Malonyl-acyl-carrierprotein- in the cytosol. FabD (EC 2.3.1.39, 2.3.1.85, 2.3.1.86), encoded by ruj:E5Z56_07375.
- Butyryl-ACP + Malonyl-acyl-carrierprotein- <=> 3-Oxohexanoyl-[acp] + ACP + CO2 in the cytosol. 3-oxo-hexanoyl-[acyl-carrier protein] synthase (EC 2.3.1.179, 2.3.1.180, 2.3.1.41), encoded by ruj:E5Z56_01030 or ruj:E5Z56_07385 or fsu:Fisuc_2806 or aok:A3BBH6_12050.
- D-3-Hydroxyhexanoyl-[acp] + NADP <=> NADPH + 3-Oxohexanoyl-[acp] in the cytosol. 3-Hydroxyhexanoyl-[Acyl-Carrier Protein] Reductase (EC 1.1.1.100, 2.3.1.85, 2.3.1.86), encoded by eel:EUBELI_20280 or ruj:E5Z56_07380 or cce:Ccel_2089 or jeo:JMA_34360.
- Myristoyl-ACP + Malonyl-acyl-carrierprotein- <=> 3-oxohexadecanoyl-acp + CO2 + ACP in the cytosol. 3-oxoacyl-[acyl-carrier-protein] synthase (EC 2.3.1.179, 2.3.1.180, 2.3.1.41), encoded by ruj:E5Z56_01030 or ruj:E5Z56_07385 or fsu:Fisuc_2806 or aok:A3BBH6_12050.
- R-3-hydroxypalmitoyl-acyl-carrierprotein- + NADP + 2 H+ <=> NADPH + 3-oxohexadecanoyl-acp in the cytosol. (3R)-3-Hydroxypalmitoyl-[acyl-carrier-protein]:NADP+ oxidoreductase (EC 1.1.1.100, 2.3.1.85, 2.3.1.86), encoded by eel:EUBELI_20280 or ruj:E5Z56_07380 or cce:Ccel_2089 or jeo:JMA_34360.
- Octanoyl-ACP + Malonyl-acyl-carrierprotein- <=> 3-oxodecanoyl-acp + CO2 + ACP in the cytosol. 3-oxo-decanoyl-[acyl-carrier protein] synthase (EC 2.3.1.179, 2.3.1.180, 2.3.1.41), encoded by ruj:E5Z56_01030 or ruj:E5Z56_07385 or fsu:Fisuc_2806 or aok:A3BBH6_12050.
- (R)-3-Hydroxydecanoyl-[acyl-carrier protein] + NADP <=> NADPH + H+ + 3-oxodecanoyl-acp in the cytosol. (3R)-3-Hydroxydecanoyl-[acyl-carrier-protein]:NADP+ oxidoreductase (EC 1.1.1.100, 2.3.1.85, 2.3.1.86), encoded by eel:EUBELI_20280 or ruj:E5Z56_07380 or cce:Ccel_2089 or jeo:JMA_34360.
- Dodecanoyl-ACP + Malonyl-acyl-carrierprotein- <=> 3-oxotetradecanoyl-acp + CO2 + ACP in the cytosol. Beta-Ketoacyl-Acp Synthetase (EC 2.3.1.179, 2.3.1.180, 2.3.1.41), encoded by ruj:E5Z56_01030 or ruj:E5Z56_07385 or fsu:Fisuc_2806 or aok:A3BBH6_12050.
- HMA + NADP <=> NADPH + 3-oxotetradecanoyl-acp in the cytosol. 3-Oxo-Meristoyl-[Acyl-Carrier Protein] Reductase (EC 1.1.1.100, 2.3.1.85, 2.3.1.86), encoded by eel:EUBELI_20280 or ruj:E5Z56_07380 or cce:Ccel_2089 or jeo:JMA_34360.
- Hexanoyl-ACP + H+ + Malonyl-acyl-carrierprotein- <=> 3-oxooctanoyl-acp + CO2 + ACP in the cytosol. 3-oxo-octanoyl-[acyl-carrier protein] synthase (EC 2.3.1.179, 2.3.1.180, 2.3.1.41), encoded by ruj:E5Z56_01030 or ruj:E5Z56_07385 or fsu:Fisuc_2806 or aok:A3BBH6_12050.
- (R)-3-Hydroxyoctanoyl-[acyl-carrier protein] + NADP <=> NADPH + H+ + 3-oxooctanoyl-acp in the cytosol. (3R)-3-Hydroxyoctanoyl-[acyl-carrier-protein]:NADP+ oxidoreductase (EC 1.1.1.100, 2.3.1.85, 2.3.1.86), encoded by eel:EUBELI_20280 or ruj:E5Z56_07380 or cce:Ccel_2089 or jeo:JMA_34360.
- Acetyl-ACP + Malonyl-acyl-carrierprotein- <=> Acetoacetyl-ACP + CO2 + ACP in the cytosol. Acetoacetyl-[Acyl-Carrier Protein] Synthase (EC 2.3.1.179, 2.3.1.180, 2.3.1.41), encoded by ruj:E5Z56_01030 or ruj:E5Z56_07385 or fsu:Fisuc_2806 or aok:A3BBH6_12050.
- (R)-3-Hydroxybutanoyl-[acyl-carrier protein] + NADP <=> NADPH + Acetoacetyl-ACP in the cytosol. (3R)-3-Hydroxybutanoyl-[acyl-carrier protein]:NADP+ oxidoreductase (EC 1.1.1.100, 2.3.1.85, 2.3.1.86), encoded by eel:EUBELI_20280 or ruj:E5Z56_07380 or cce:Ccel_2089 or jeo:JMA_34360.
- Decanoyl-ACP + Malonyl-acyl-carrierprotein- <=> 3-oxododecanoyl-acp + CO2 + ACP in the cytosol. 3-oxo-dodecanoyl-[acyl-carrier protein] synthase (EC 2.3.1.179, 2.3.1.180, 2.3.1.41), encoded by ruj:E5Z56_01030 or ruj:E5Z56_07385 or fsu:Fisuc_2806 or aok:A3BBH6_12050.
- D-3-Hydroxydodecanoyl-[acp] + NADP <=> NADPH + 3-oxododecanoyl-acp in the cytosol. 3-Oxo-Dodecanoyl-[Acyl-Carrier Protein] Reductase (EC 1.1.1.100, 2.3.1.85, 2.3.1.86), encoded by eel:EUBELI_20280 or ruj:E5Z56_07380 or cce:Ccel_2089 or jeo:JMA_34360.
- hexadecanoyl-acp + H+ + Malonyl-acyl-carrierprotein- <=> 3-Oxostearoyl-[acp] + CO2 + ACP in the cytosol. 3-Oxoacyl-[Acyl-Carrier-Protein] Synthase Homolog (EC 2.3.1.-, 2.3.1.179, 2.3.1.41), encoded by ruj:E5Z56_01030 or ruj:E5Z56_07385 or fsu:Fisuc_2806 or aok:A3BBH6_12050.
- H2O + hexadecanoyl-acp <=> Palmitate + ACP in the cytosol. Oleoyl-[acyl-carrier-protein] hydrolase (EC 2.3.1.85, 3.1.2.14), no gene assigned.
- Palmitate + ATP + CoA => Palmitoyl-CoA + PPi + AMP + H+ in the cytosol. Acyl-Coenzyme A Ligase (EC 6.2.1.3), encoded by ruj:E5Z56_01025.
- (R)-3-Hydroxyoctanoyl-[acyl-carrier protein] <=> (2E)-Octenoyl-[acp] + H2O in the cytosol. Fatty-Acid Synthase (EC 2.3.1.85, 2.3.1.86, 4.2.1.58), encoded by eel:EUBELI_20279 or ruj:E5Z56_07395.
- NAD + Octanoyl-ACP <=> NADH + H+ + (2E)-Octenoyl-[acp] in the cytosol. Trans Oct-2-Enoyl-[Acp] Reductase (EC 1.3.1.9, 2.3.1.86), encoded by ruj:E5Z56_07370.
- D-3-Hydroxyhexanoyl-[acp] <=> (2E)-Hexenoyl-[acp] + H2O in the cytosol. Fatty-Acid Synthase (EC 2.3.1.85, 2.3.1.86, 4.2.1.58), encoded by eel:EUBELI_20279 or ruj:E5Z56_07395.
- NAD + Hexanoyl-ACP <=> NADH + H+ + (2E)-Hexenoyl-[acp] in the cytosol. Trans Hex-2-Enoyl-[Acp]-Reductase (EC 1.3.1.9, 2.3.1.86), encoded by ruj:E5Z56_07370.
- (R)-3-Hydroxydecanoyl-[acyl-carrier protein] <=> (2E)-Decenoyl-[acp] + H2O + H+ in the cytosol. Fatty-Acid Synthase (EC 2.3.1.85, 2.3.1.86, 4.2.1.58), encoded by eel:EUBELI_20279 or ruj:E5Z56_07395.
- NAD + Decanoyl-ACP <=> NADH + 2 H+ + (2E)-Decenoyl-[acp] in the cytosol. 2enoyl-acp reductase (c10:0) (EC 1.3.1.9, 2.3.1.86), encoded by ruj:E5Z56_07370.
- (R)-3-Hydroxybutanoyl-[acyl-carrier protein] <=> But-2-enoyl-[acyl-carrier protein] + H2O in the cytosol. Crotonoyl-[Acyl-Carrier-Protein] Hydratase (EC 4.2.1.58), encoded by eel:EUBELI_20279 or ruj:E5Z56_07395.
- NAD + Butyryl-ACP <=> NADH + 2 H+ + But-2-enoyl-[acyl-carrier protein] in the cytosol. 2enoyl-acp reductase (c4:0) (EC 1.3.1.9, 2.3.1.86), encoded by ruj:E5Z56_07370.
- D-3-Hydroxydodecanoyl-[acp] <=> (2E)-Dodecenoyl-[acp] + H2O in the cytosol. Fatty-Acid Synthase (EC 2.3.1.85, 2.3.1.86, 4.2.1.58), encoded by eel:EUBELI_20279 or ruj:E5Z56_07395.
- NAD + Dodecanoyl-ACP <=> NADH + 2 H+ + (2E)-Dodecenoyl-[acp] in the cytosol. Trans Dodec-2-Enoyl-[Acp] Reductase (EC 1.3.1.9, 2.3.1.86), encoded by ruj:E5Z56_07370.
- HMA <=> (2E)-Tetradecenoyl-[acp] + H2O in the cytosol. Fatty-Acid Synthase (EC 2.3.1.85, 2.3.1.86, 4.2.1.59), encoded by eel:EUBELI_20279 or ruj:E5Z56_07395.
- NAD + Myristoyl-ACP <=> NADH + 2 H+ + (2E)-Tetradecenoyl-[acp] in the cytosol. C-acyltransferase(decarboxylating, oxoacyl- and enoyl-reducing) (EC 1.3.1.9, 2.3.1.86), encoded by ruj:E5Z56_07370.
- 2 H+ + R-3-hydroxypalmitoyl-acyl-carrierprotein- <=> (2E)-Hexadecenoyl-[acp] + H2O in the cytosol. Fatty-Acid Synthase (EC 2.3.1.85, 2.3.1.86, 4.2.1.61), encoded by eel:EUBELI_20279 or ruj:E5Z56_07395.
- NAD + hexadecanoyl-acp <=> NADH + H+ + (2E)-Hexadecenoyl-[acp] in the cytosol. 2enoyl-acp reductase (c16:0) (EC 1.3.1.9, 2.3.1.86), encoded by ruj:E5Z56_07370.

Genes: agn:AFK25_09860, ruj:E5Z56_07410, ruj:E5Z56_07400, ruj:E5Z56_07405, ruj:E5Z56_01030, ruj:E5Z56_07385, fsu:Fisuc_2806, aok:A3BBH6_12050, ruj:E5Z56_07375, eel:EUBELI_20280, ruj:E5Z56_07380, cce:Ccel_2089, jeo:JMA_34360, eel:EUBELI_20279, ruj:E5Z56_07395, ruj:E5Z56_07370, ruj:E5Z56_01025

Subsystem: Fatty acid biosynthesis